Pantothenate and CoA biosynthesis in Nitrosospira briensis C-128
Subsystem of KBase model GCF_000619905.2, a genome-scale metabolic model of Nitrosospira briensis C-128. It holds 11 reactions and 8 genes.
The model file names no subsystems; reactions are grouped by the subsystem or pathway that their identifiers have in BiGG, VMH, KEGG or MetaCyc, so a group may be only a fragment of its pathway.

1. CoA:apo-[acyl-carrier-protein] pantetheinephosphotransferase, EC 2.7.8.-, 2.7.8.7
   CoA + apo-ACP <=> Adenosine 3-5-bisphosphate + ACP  (cytosol)
   Genes: F822_RS13350

2. ATP:pantothenate 4'-phosphotransferase, EC 2.7.1.33
   ATP + PAN <=> ADP + H+ + 4-phosphopantothenate  (cytosol)
   Genes: F822_RS11850

3. (R)-4'-Phosphopantothenate:L-cysteine ligase, EC 6.3.2.5
   CTP + L-Cysteine + 4-phosphopantothenate => PPi + CMP + 2 H+ + (R)-4'-Phosphopantothenoyl-L-cysteine  (cytosol)
   Genes: F822_RS11590

4. N-[(R)-4'-Phosphopantothenoyl]-L-cysteine carboxy-lyase, EC 4.1.1.36
   H+ + (R)-4'-Phosphopantothenoyl-L-cysteine => CO2 + Phosphopantetheine  (cytosol)
   Genes: F822_RS11590

5. ATP:pantetheine-4'-phosphate adenylyltransferase, EC 2.7.7.3
   ATP + Phosphopantetheine <=> PPi + Dephospho-CoA  (cytosol)
   Genes: F822_RS08160

6. ATP:dephospho-CoA 3'-phosphotransferase, EC 2.7.1.24
   ATP + Dephospho-CoA => ADP + CoA + H+  (cytosol)
   Genes: F822_RS11625

7. (R)-4'-Phosphopantothenate:L-cysteine ligase, EC 6.3.2.5, 6.3.2.51
   ATP + L-Cysteine + 4-phosphopantothenate => PPi + AMP + 2 H+ + (R)-4'-Phosphopantothenoyl-L-cysteine  (cytosol)
   Genes: F822_RS11590

8. (R)-Pantoate:NADP+ 2-oxidoreductase, EC 1.1.1.169
   NADP + Pantoate <=> NADPH + H+ + 2-Dehydropantoate  (cytosol)
   Genes: F822_RS05865

9. 5,10-Methylenetetrahydrofolate:3-methyl-2-oxobutanoate hydroxymethyltransferase, EC 2.1.2.11
   H2O + 3-Methyl-2-oxobutanoate + 5-10-Methylenetetrahydrofolate <=> Tetrahydrofolate + 2-Dehydropantoate  (cytosol)
   Genes: F822_RS03955

10. 2,3-Dihydroxy-3-methylbutanoate:NADP+ oxidoreductase (isomerizing), EC 1.1.1.86
   NADPH + H+ + ALCTT <=> NADP + 2,3-Dihydroxy-isovalerate  (cytosol)
   Genes: F822_RS05865

11. 2,3-Dihydroxy-3-methylbutanoate hydro-lyase, EC 4.2.1.9
   2,3-Dihydroxy-isovalerate => H2O + 3-Methyl-2-oxobutanoate  (cytosol)
   Genes: F822_RS06575